One subsystem of AGORA2 Escherichia coli DEC8B, a genome-scale metabolic model of Escherichia coli DEC8B, version 2.01: 15 reactions and 23 genes.

1. 4-amino-5-hydroxymethyl-2-methylpyrimidine synthetase
   5-amino-1-(5-phospho-D-ribosyl)imidazole + H2O -> 4-Amino-5-hydroxymethyl-2-methylpyrimidine + glycolaldehyde + 0.5 O2 + phosphate  (cytosol)
   Genes: ECDEC8B_RS06450

2. hydroxymethylpyrimidine kinase (ATP), EC 2.7.1.49
   4-Amino-5-hydroxymethyl-2-methylpyrimidine + ATP -> 4-Amino-2-methyl-5-phosphomethylpyrimidine + ADP + H+  (cytosol)
   Genes: ECDEC8B_RS12215

3. phosphomethylpyrimidine kinase, EC 2.7.4.7
   4-Amino-2-methyl-5-phosphomethylpyrimidine + ATP -> 2-Methyl-4-amino-5-hydroxymethylpyrimidine diphosphate + ADP  (cytosol)
   Genes: 868171.3.2841_18.peg

4. thiamine-phosphate diphosphorylase, EC 2.5.1.3
   2-Methyl-4-amino-5-hydroxymethylpyrimidine diphosphate + 4-Methyl-5-(2-phosphoethyl)-thiazole + H+ -> Diphosphate + Thiamin monophosphate  (cytosol)
   Genes: ECDEC8B_RS06445

5. Thiamin Phosphatase, EC 3.1.3.1, 3.1.3.100, 3.1.3.2
   H2O + Thiamin monophosphate -> phosphate + Thiamin  (cytosol)
   Genes: WP_001344715.1

6. thiamine kinase, EC 2.7.1.89
   ATP + Thiamin -> ADP + H+ + Thiamin monophosphate  (cytosol)
   Genes: ECDEC8B_RS0125450 or WP_001116556.1

7. thiamine-phosphate kinase, EC 2.7.4.16
   ATP + Thiamin monophosphate -> ADP + Thiamine diphosphate  (cytosol)
   Genes: ECDEC8B_RS22810 or WP_000742089.1

8. Thiamine-phosphate diphosphorylase
   2-Methyl-4-amino-5-hydroxymethylpyrimidine diphosphate + 4-Methyl-5-[2-(phosphonooxy)ethyl]-1,3-thiazole-2-carboxylate + 2 H+ <-> CO2 + Diphosphate + Thiamin monophosphate  (cytosol)
   Genes: 868171.3.4131_5.peg

9. thiaminase, EC 3.5.99.2
   H2O + Thiamin -> 4-Amino-5-hydroxymethyl-2-methylpyrimidine + 4-Methyl-5-(2-hydroxyethyl)-thiazole + H+  (cytosol)
   Genes: WP_001237072.1 or WP_000766899.1 or ECDEC8B_RS21560

10. hydroxyethylthiazole kinase, EC 2.7.1.50
   4-Methyl-5-(2-hydroxyethyl)-thiazole + ATP -> 4-Methyl-5-(2-phosphoethyl)-thiazole + ADP + H+  (cytosol)
   Genes: WP_001195587.1 or ECDEC8B_RS12210

11. 4-amino-2-methyl-5-phosphomethylpyrimidine synthetase
   5-amino-1-(5-phospho-D-ribosyl)imidazole + H2O + NAD+ -> 4-Amino-2-methyl-5-phosphomethylpyrimidine + 2 Formate + 3 H+ + NADH  (cytosol)

12. 4-amino-2-methyl-5-phosphomethylpyrimidine synthetase
   5-amino-1-(5-phospho-D-ribosyl)imidazole + S-Adenosyl-L-methionine -> 4-Amino-2-methyl-5-phosphomethylpyrimidine + carbon monoxide + 5-Deoxyadenosine + Formate + 2 H+ + L-methionine  (cytosol)
   Genes: 868171.3.4130_16.peg

13. tRNA uracil 4-sulfurtransferase
   Adenylyl-[ThiS protein] + S-sulfanylcysteine-[IscS protein] + NADPH <-> AMP + HS-[IscS protein] + NADP+ + Thiocarboxy-[ThiS protein]  (cytosol)
   Genes: 868171.3.408_21.peg

14. Thiazole synthase
   1-deoxy-D-xylulose 5-phosphate + Iminoglycine + Thiocarboxy-[ThiS protein] <-> 2-[(2R,5Z)-2-Carboxy-4-methylthiazol-5(2H)-ylidene]ethyl phosphate + 2 H2O + H+ + [ThiS protein]  (cytosol)
   Genes: 868171.3.4134.peg

15. thiazole phosphate synthesis
   ATP + L-cysteine + 1-deoxy-D-xylulose 5-phosphate + L-tyrosine -> 4-Hydroxy-benzyl alcohol + 4-Methyl-5-(2-phosphoethyl)-thiazole + L-alanine + AMP + CO2 + H2O + H+ + Diphosphate  (cytosol)
   Genes: (WP_001166230.1 or ECDEC8B_RS06435) and ECDEC8B_RS06430 and unknown gene and WP_000144575.1 and unknown gene and ECDEC8B_RS06440

Genes: ECDEC8B_RS06450, 868171.3.4130_16.peg, 868171.3.4134.peg, WP_001195587.1, ECDEC8B_RS12210, ECDEC8B_RS12215, 868171.3.2841_18.peg, 868171.3.408_21.peg, WP_001344715.1, WP_001166230.1, ECDEC8B_RS06435, ECDEC8B_RS06430, WP_000144575.1, ECDEC8B_RS06440, ECDEC8B_RS0125450, WP_001116556.1, WP_001237072.1, WP_000766899.1, ECDEC8B_RS21560, ECDEC8B_RS22810, WP_000742089.1, ECDEC8B_RS06445, 868171.3.4131_5.peg

Subsystem: Thiamine metabolism